One subsystem of allOutput (diCenzo-GC/S_meliloti_pSymA_swapping), a genome-scale metabolic model of an organism or community that the file does not name: 15 reactions and 16 genes.
The model file names no subsystems; reactions are grouped by the subsystem or pathway that their identifiers have in BiGG, VMH, KEGG or MetaCyc, so a group may be only a fragment of its pathway.

- H2O + S-Adenosyl-homocysteine ⇌ Adenosine + Homocysteine in the cytosol. S-Adenosyl-L-homocysteine hydrolase (EC 3.3.1.1), encoded by Annotated_BL225C.CDS.10281.
- Homocysteine + 5-Methyltetrahydrofolate ⇌ Tetrahydrofolate + L-Methionine in the cytosol. 5-Methyltetrahydrofolate:L-homocysteine S-methyltransferase (EC 2.1.1.13), encoded by Annotated_BL225C.CDS.9942.
- H2O + ATP + L-Methionine → PPi + Phosphate + S-Adenosyl-L-methionine in the cytosol. ATP:L-methione S-adenosyltransferase (EC 2.5.1.6), encoded by Annotated_BL225C.CDS.7192.
- H2O + trdox + L-Methionine ⇌ trdrd + L-Methionine S-oxide in the cytosol. L-methionine:oxidized-thioredoxin S-oxidoreductase (EC 1.8.4.13, 1.8.4.14), encoded by Annotated_BL225C.CDS.10451 or Annotated_BL225C.CDS.10661.
- trdrd + O-Acetyl-L-homoserine + H2S2O3 → Acetate + Sulfite + trdox + Homocysteine in the cytosol. O-Acetyl-L-homoserine acetate-lyase (adding methanethiol), encoded by Annotated_BL225C.CDS.7290 or Annotated_BL225C.CDS.8016.
- L-Cysteine + O-Acetyl-L-homoserine ⇌ Acetate + Cystathionine in the cytosol. O-Acetyl-L-homoserine succinate-lyase (adding cysteine) (EC 2.5.1.48), encoded by Annotated_BL225C.CDS.10318 or Annotated_BL225C.CDS.9469 or Annotated_BL225C.CDS.9235.
- H2O + S-Adenosyl-homocysteine ⇌ Adenine + S-Ribosylhomocysteine in the cytosol. S-Adenosyl-L-homocysteine homocysteinylribohydrolase (EC 3.2.2.9), encoded by Annotated_BL225C.CDS.10556 and Annotated_BL225C.CDS.10556.
- H2O + 5-Methylthioadenosine ⇌ Adenine + 5-Methylthio-D-ribose in the cytosol. Methylthioadenosine methylthioribohydrolase (EC 3.2.2.16, 3.2.2.9), encoded by Annotated_BL225C.CDS.10556 and Annotated_BL225C.CDS.10556.
- Acetyl-CoA + L-Serine → CoA + O-Acetyl-L-serine in the cytosol. serine O-acetyltransferase (EC 2.3.1.30), encoded by Annotated_BL225C.CDS.8255.
- O-Acetyl-L-serine + H2S → H+ + Acetate + L-Cysteine in the cytosol. O3-Acetyl-L-serine acetate-lyase (adding hydrogen sulfide) (EC 2.5.1.47, 2.5.1.65), encoded by Annotated_BL225C.CDS.10581.
- H2O + L-Cysteine → Pyruvate + NH3 + H2S in the cytosol. L-Cysteine L-homocysteine-lyase (deaminating) (EC 4.1.99.1, 4.4.1.1, 4.4.1.28), encoded by Annotated_BL225C.CDS.8251 or (Annotated_BL225C.CDS.11306).
- H2S + O-Acetyl-L-homoserine → H+ + Acetate + Homocysteine in the cytosol. O-Acetyl-L-homoserine acetate-lyase (adding methanethiol) (EC 2.5.1.49, 4.2.99.10), encoded by Annotated_BL225C.CDS.7290 or Annotated_BL225C.CDS.8016.
- H2S + O-Succinyl-L-homoserine → H+ + Succinate + Homocysteine in the cytosol. O-Succinyl-L-homoserine succinate-lyase (adding cysteine) (EC 2.5.1.-, 2.5.1.48), encoded by Annotated_BL225C.CDS.7290 or Annotated_BL225C.CDS.8016.
- Succinyl-CoA + L-Homoserine → CoA + O-Succinyl-L-homoserine in the cytosol. Succinyl-CoA:L-homoserine O-succinyltransferase (EC 2.3.1.46), encoded by Annotated_BL225C.CDS.10085.
- H2O + O-Succinyl-L-homoserine → H+ + NH3 + Succinate + 2-Oxobutyrate in the cytosol. O-Succinyl-L-homoserine succinate-lyase (adding cysteine) (EC 2.5.1.48, 4.3.1.-), encoded by Annotated_BL225C.CDS.10318 or Annotated_BL225C.CDS.9469 or Annotated_BL225C.CDS.9235.

Subsystem: Cysteine and methionine metabolism